645127.4 (emmamglass/ProbioticsAndWomensHealth): Drug metabolism - cytochrome P450
Organism: Corynebacterium kroppenstedtii DSM 44385
3 reactions and 2 genes.
The model file names no subsystems; reactions are grouped by the subsystem or pathway that their identifiers have in BiGG, VMH, KEGG or MetaCyc, so a group may be only a fragment of its pathway.
Gene identifiers with a prefix, such as btro:FJR70_10400, appear to be sequence matches in KEGG and can belong to other species.

- 2-Phenyl-1,3-propanediol monocarbamate + NAD <-> 3-Carbamoyl-2-phenylpropionaldehyde + NADH + H+ in the cytosol. 2-phenyl-1,3-propanediol monocarbamate:NAD+ oxidoreductase (EC 1.1.1.1), encoded by btro:FJR70_10400 or sca:SCA_2269.
- 4-Hydroxy-5-phenyltetrahydro-1,3-oxazin-2-one + NAD -> 5-Phenyl-1,3-oxazinane-2,4-dione + NADH + H+ in the cytosol. 4-hydroxy-5-phenyltetrahydro-1,3-oxazin-2-one:NAD+ oxidoreductase (EC 1.1.1.1), encoded by btro:FJR70_10400 or sca:SCA_2269.
- Aldophosphamide + NADH + H+ <-> Alcophosphamide + NAD in the cytosol. alcophosphamide:NAD+ oxidoreductase (EC 1.1.1.1), encoded by btro:FJR70_10400 or sca:SCA_2269.